Thiamine metabolism - Campylobacter fetus subsp. venerealis 97/608
KEGG pathway cfx00730
Organism: Campylobacter fetus subsp. venerealis 97/608 (Prokaryotes > Bacteria > Campylobacterota > Campylobacter)
The steps and any description are KEGG's general ones. This genome's genes are matched to them by orthology.
Class: Metabolism > Metabolism of cofactors and vitamins

[Thiamine biosynthesis, prokaryotes, AIR (+ DXP/tyrosine) => TMP/TPP (module M00127, partly present)]
(1) Sulfur-carrier protein => Adenylyl-[sulfur-carrier protein]. Sulfur-carrier protein + ATP <=> Adenylyl-[sulfur-carrier protein] + Diphosphate (R07459, EC 2.7.7.73). Catalysed by sulfur carrier protein ThiS adenylyltransferase: thiF (CFV97608_0074).
(2) Adenylyl-[sulfur-carrier protein] => Thiocarboxy-[sulfur-carrier protein]. Reaction R07461. No gene is listed for this step.
(3) New starting compound: L-Tyrosine => Iminoglycine. L-Tyrosine + S-Adenosyl-L-methionine + Reduced acceptor <=> Iminoglycine + 4-Cresol + 5'-Deoxyadenosine + L-Methionine + Acceptor (R10246, EC 4.1.99.19). Catalysed by 2-iminoacetate synthase: thiH (CFV97608_0076).
(4) 1-Deoxy-D-xylulose 5-phosphate + Iminoglycine + Thiocarboxy-[sulfur-carrier protein] => 2-[(2R,5Z)-2-Carboxy-4-methylthiazol-5(2H)-ylidene]ethyl phosphate. 1-Deoxy-D-xylulose 5-phosphate + Iminoglycine + Thiocarboxy-[sulfur-carrier protein] <=> 2-[(2R,5Z)-2-Carboxy-4-methylthiazol-5(2H)-ylidene]ethyl phosphate + Sulfur-carrier protein + 2 H2O (R10247, EC 2.8.1.10). Catalysed by thiazole synthase: thiG (CFV97608_0075).
(5) 2-[(2R,5Z)-2-Carboxy-4-methylthiazol-5(2H)-ylidene]ethyl phosphate => 2-(2-Carboxy-4-methylthiazol-5-yl)ethyl phosphate. Reaction R09977. No gene is listed for this step.
(6) New starting compound: Aminoimidazole ribotide => 4-Amino-2-methyl-5-(phosphooxymethyl)pyrimidine. Aminoimidazole ribotide + S-Adenosyl-L-methionine <=> 4-Amino-2-methyl-5-(phosphooxymethyl)pyrimidine + 5'-Deoxyadenosine + L-Methionine + Formate + CO (R03472, EC 4.1.99.17). Catalysed by phosphomethylpyrimidine synthase: thiC (CFV97608_0411).
(7) 4-Amino-2-methyl-5-(phosphooxymethyl)pyrimidine => 4-Amino-5-hydroxymethyl-2-methylpyrimidine diphosphate. ATP + 4-Amino-2-methyl-5-(phosphooxymethyl)pyrimidine <=> ADP + 4-Amino-5-hydroxymethyl-2-methylpyrimidine diphosphate (R04509, EC 2.7.4.7). Catalysed by hydroxymethylpyrimidine/phosphomethylpyrimidine kinase: thiD (CFV97608_1027).
(8) 4-Amino-5-hydroxymethyl-2-methylpyrimidine diphosphate + 2-(2-Carboxy-4-methylthiazol-5-yl)ethyl phosphate => Thiamin monophosphate. 4-Amino-5-hydroxymethyl-2-methylpyrimidine diphosphate + 2-(2-Carboxy-4-methylthiazol-5-yl)ethyl phosphate <=> Thiamin monophosphate + Diphosphate + CO2 (R10712, EC 2.5.1.3). Catalysed by thiamine-phosphate pyrophosphorylase: CFV97608_0839, thiE (CFV97608_1386).
(9) Thiamin monophosphate => Thiamin diphosphate. ATP + Thiamin monophosphate <=> ADP + Thiamin diphosphate (R00617, EC 2.7.4.16). Catalysed by thiamine-monophosphate kinase: thiL (CFV97608_0088).

[Thiamine salvage pathway, HMP/HET => TMP (module M00899, partly present)]
(1) 5-(2-Hydroxyethyl)-4-methylthiazole => 4-Methyl-5-(2-phosphooxyethyl)thiazole. Reaction R04448. No gene is listed for this step.
(2) New starting compound: 4-Amino-5-hydroxymethyl-2-methylpyrimidine => 4-Amino-2-methyl-5-(phosphooxymethyl)pyrimidine. ATP + 4-Amino-5-hydroxymethyl-2-methylpyrimidine <=> ADP + 4-Amino-2-methyl-5-(phosphooxymethyl)pyrimidine (R03471, EC 2.7.1.49). Catalysed by hydroxymethylpyrimidine/phosphomethylpyrimidine kinase: thiD.
(3) 4-Amino-2-methyl-5-(phosphooxymethyl)pyrimidine => 4-Amino-5-hydroxymethyl-2-methylpyrimidine diphosphate. Reaction R04509 (thiD), as in step 7 of module M00127.
(4) 4-Amino-5-hydroxymethyl-2-methylpyrimidine diphosphate + 4-Methyl-5-(2-phosphooxyethyl)thiazole => Thiamin monophosphate. 4-Amino-5-hydroxymethyl-2-methylpyrimidine diphosphate + 4-Methyl-5-(2-phosphooxyethyl)thiazole <=> Diphosphate + Thiamin monophosphate (R03223, EC 2.5.1.3). Catalysed by thiamine-phosphate pyrophosphorylase: CFV97608_0839, thiE.

[Further reactions]
- Thiamin diphosphate => Thiamin triphosphate. Thiamin diphosphate + ADP <=> Thiamin triphosphate + AMP (R11319, EC 2.7.4.3). Catalysed by adenylate kinase: adk (CFV97608_1249).
- D-Glyceraldehyde 3-phosphate + Pyruvate => 1-Deoxy-D-xylulose 5-phosphate. Pyruvate + D-Glyceraldehyde 3-phosphate <=> 1-Deoxy-D-xylulose 5-phosphate + CO2 (R05636, EC 2.2.1.7). Catalysed by 1-deoxy-D-xylulose-5-phosphate synthase: dxs (CFV97608_0266).
- [Enzyme]-cysteine + L-Cysteine => [Enzyme]-S-sulfanylcysteine. [Enzyme]-cysteine + L-Cysteine <=> [Enzyme]-S-sulfanylcysteine + L-Alanine (R07460, EC 2.8.1.7). Catalysed by cysteine desulfurase: iscS (CFV97608_1822).
